SRR9222458.asm1 (Gibbons-Lab/2021_microbiome_course_data): Fatty Acid Metabolism
Organism: an organism or community that the file does not name
79 reactions and 9 genes.
The model file names no subsystems; reactions are grouped by the subsystem or pathway that their identifiers have in BiGG, VMH, KEGG or MetaCyc, so a group may be only a fragment of its pathway.

1. Acyl CoA dehydrogenase  acyl CoA dehydrogenase  oleicyl CoA   C181d9
   Flavin adenine dinucleotide oxidized + Octadecenoyl-CoA (n-C18:1CoA) <-> Flavin adenine dinucleotide reduced + Trans cis octadeca 2 9 dienoyl CoA  (cytosol)

2. 3 hydroxyacyl CoA dehydratase  3 hydroxy  9Z  octadecenyl CoA
   S 3 hydroxy 9Z octadecenyl CoA <-> H2O + Trans cis octadeca 2 9 dienoyl CoA  (cytosol)
   Genes: k141_163_156

3. 3 hydroxyacyl CoA dehydratase  3 hydroxy  11Z  octadecenyl CoA
   3 hydroxy 11Z octadecenyl CoA <-> H2O + Trans cis octadeca 2 11 dienoyl CoA  (cytosol)
   Genes: k141_163_156

4. Acyl CoA dehydrogenase  vaccenyl CoA
   Flavin adenine dinucleotide oxidized + Vaccenyl coenzyme A <-> Flavin adenine dinucleotide reduced + Trans cis octadeca 2 11 dienoyl CoA  (cytosol)

5. 3 hydroxyacyl CoA dehydratase  3 hydroxy  9Z  hexadecenyl CoA
   S 3 hydroxy 9Z hexadecenyl CoA <-> H2O + (E)-hexadec-2-enoyl-CoA  (cytosol)
   Genes: k141_163_156

6. Acyl CoA dehydrogenase  cis hexadec 9 enoyl CoA
   Flavin adenine dinucleotide oxidized + Hexadecenoyl-CoA (n-C16:1CoA) <-> Flavin adenine dinucleotide reduced + (E)-hexadec-2-enoyl-CoA  (cytosol)

7. 3 hydroxyacyl CoA dehydratase  3 hydroxy  5Z  dodedecenyl CoA
   S 3 hydroxy 5Z dodedecenyl CoA <-> Trans cis dodedeca 2 5 dienoyl CoA + H2O  (cytosol)
   Genes: k141_163_156

8. Acyl CoA dehydrogenase  cis dodedec 5 enoyl CoA  C121d5
   Cis dodedec 5 enoyl CoA + Flavin adenine dinucleotide oxidized + H+ <-> Trans cis dodedeca 2 5 dienoyl CoA + Flavin adenine dinucleotide reduced  (cytosol)

9. 3 hydroxyacyl CoA dehydratase  3 hydroxy  7Z  hexadecenyl CoA
   S 3 hydroxy 7Z hexadecenyl CoA <-> H2O + Trans cis hexadeca 2 7 dienoyl CoA  (cytosol)
   Genes: k141_163_156

10. Acyl CoA dehydrogenase  cis hexadec 7 enoyl CoA
   Flavin adenine dinucleotide oxidized + Cis hexadec 7 enoyl CoA <-> Flavin adenine dinucleotide reduced + Trans cis hexadeca 2 7 dienoyl CoA  (cytosol)

11. 3 hydroxyacyl CoA dehydratase  3 hydroxy  5Z  tetradecenyl CoA
   3-hydroxy-(5Z)-dodecenoyl-CoA <-> H2O + Trans cis tetradeca 2 5 dienoyl CoA  (cytosol)
   Genes: k141_163_156

12. Acyl CoA dehydrogenase  cis tetradec 5 enoyl CoA
   Flavin adenine dinucleotide oxidized + Cis tetradec 5 enoyl CoATetradecenoyl CoA n C141d5CoA <-> Flavin adenine dinucleotide reduced + Trans cis tetradeca 2 5 dienoyl CoA  (cytosol)

13. 3 hydroxyacyl CoA dehydratase  3 hydroxy  6Z  octadecenyl CoA
   S 3 hydroxy 6Z octadecenyl CoA <-> H2O + Trans cis octadeca 2 6 dienoyl CoA  (cytosol)
   Genes: k141_163_156

14. Acyl CoA dehydrogenase  petroselenyl CoA
   Flavin adenine dinucleotide oxidized + Petroselenic coenzyme A + 2 H+ <-> Flavin adenine dinucleotide reduced + Trans cis octadeca 2 6 dienoyl CoA  (cytosol)

15. 3 hydroxyacyl CoA dehydratase  3 hydroxy  4Z  hexadecenyl CoA
   S 3 hydroxy 4Z hexadecenyl CoA <-> H2O + Trans cis hexadeca 2 4 dienoyl CoA  (cytosol)
   Genes: k141_163_156

16. Acyl CoA dehydrogenase  cis hexadec 4 enoyl CoA
   Flavin adenine dinucleotide oxidized + Cis hexadec 4 enoyl CoA + H+ <-> Flavin adenine dinucleotide reduced + Trans cis hexadeca 2 4 dienoyl CoA  (cytosol)

17. 3 hydroxyacyl CoA dehydratase  3 hydroxy  9Z 12Z  octadec dienyl CoA
   S 3 hydroxy 9Z 12Z octadecedienyl CoA <-> H2O + Trans cis cis octadeca 2 9 12 trienoyl CoA  (cytosol)
   Genes: k141_163_156

18. Acyl CoA dehydrogenase  linoleic coenzyme A
   Flavin adenine dinucleotide oxidized + Linoleic coenzyme A <-> Flavin adenine dinucleotide reduced + Trans cis cis octadeca 2 9 12 trienoyl CoA + 2 H+  (cytosol)

19. 3 hydroxyacyl CoA dehydratase  3 hydroxy  7Z 10Z  hexadec dienyl CoA
   3-hydroxy-(7Z,10Z)-hexadecadienoyl-CoA <-> H2O + Trans cis cis hexadeca 2 7 10 trienoyl CoA  (cytosol)
   Genes: k141_163_156

20. Acyl CoA dehydrogenase  cis cis hexadec 7 10 dienoyl CoA
   Flavin adenine dinucleotide oxidized + Cis cis hexadec 7 10 dienoyl CoA <-> Flavin adenine dinucleotide reduced + Trans cis cis hexadeca 2 7 10 trienoyl CoA  (cytosol)

21. 3 hydroxyacyl CoA dehydratase  3 hydroxy  5Z 8Z  tetradec dienyl CoA
   S 3 hydroxy 5Z 8Z tetradecedienyl CoA <-> H2O + Trans cis cis tetradec 2 5 8 trienoyl CoA  (cytosol)
   Genes: k141_163_156

22. Acyl CoA dehydrogenase  cis cis tetradec 5 8 dienoyl CoA
   Flavin adenine dinucleotide oxidized + Cis cis tetradec 5 8 dienoyl CoA <-> Flavin adenine dinucleotide reduced + Trans cis cis tetradec 2 5 8 trienoyl CoA  (cytosol)

23. 3 hydroxyacyl CoA dehydratase  3 hydroxy  6Z  dodedecenyl CoA
   S 3 hydroxy 6Z dodedecenyl CoA <-> Trans cis dodedec 2 6 dienoyl CoA + H2O  (cytosol)
   Genes: k141_163_156

24. 3 hydroxyacyl CoA dehydratase  3 hydroxy  4Z  decenyl CoA
   3 Hydroxy 4Z decenoyl CoA <-> 2 trans 4 cis decadienoyl CoA + H2O  (cytosol)
   Genes: k141_163_156

25. 2 4 dienoyl CoA reductase
   2 trans 4 cis decadienoyl CoA + H+ + Nicotinamide adenine dinucleotide phosphate - reduced -> Trans-Dec-2-enoyl-CoA + Nicotinamide adenine dinucleotide phosphate  (cytosol)
   Genes: k141_54_78

26. Acyl CoA dehydrogenase  4 cis decenoyl CoA
   4 cis decenoyl CoA + Flavin adenine dinucleotide oxidized + 2 H+ <-> 2 trans 4 cis decadienoyl CoA + Flavin adenine dinucleotide reduced  (cytosol)

27. Fatty acid  CoA ligase  tetradecenoate, EC 6.2.1.3
   ATP + Coenzyme A + Tetradecenoate (n-C14:1) -> AMP + Diphosphate + Tetradecenoyl-CoA (n-C14:1CoA)  (cytosol)
   Genes: k141_136_61 or k141_35_55
   MetaNetX MNXR99148

28. Fatty acid CoA ligase  octadecenoate transport via vectoral Co A coupling
   ATP [cytosol] + Coenzyme A [cytosol] + H+ [periplasm] + Vaccenic acid [periplasm] -> AMP [cytosol] + H+ [cytosol] + Diphosphate [cytosol] + Vaccenyl coenzyme A [cytosol]
   Genes: k141_136_61 or k141_35_55

29. Fatty acid CoA ligase  petroselenic acid transport via vectoral Co A coupling
   ATP [cytosol] + Coenzyme A [cytosol] + H+ [periplasm] + Petroselaidic acid [periplasm] -> AMP [cytosol] + H+ [cytosol] + Diphosphate [cytosol] + Petroselenic coenzyme A [cytosol]
   Genes: k141_136_61 or k141_35_55

30. Fatty acid CoA ligase  linoleic acid transport via vectoral Co A coupling
   ATP [cytosol] + Coenzyme A [cytosol] + H+ [periplasm] + Linoleic acid (all cis C18:2) n-6 [periplasm] -> AMP [cytosol] + H+ [cytosol] + Linoleic coenzyme A [cytosol] + Diphosphate [cytosol]
   Genes: k141_136_61 or k141_35_55

31. Fatty acid  CoA ligase  hexanoate
   ATP + Coenzyme A + Hexanoate (n-C6:0) -> AMP + Hexanoyl-CoA (n-C6:0CoA) + Diphosphate  (cytosol)
   Genes: k141_136_61 or k141_35_55

32. FAO10
   ATP + 9 Coenzyme A + 7 Flavin adenine dinucleotide oxidized + 8 H2O + 8 Nicotinamide adenine dinucleotide + Octadecenoate (n-C18:1) -> 9 Acetyl-CoA + AMP + 7 Flavin adenine dinucleotide reduced + 8 H+ + 8 Nicotinamide adenine dinucleotide - reduced + Diphosphate  (cytosol)
   Genes: k141_163_157
   MetaNetX MNXR99246

33. FAO11
   ATP + 8 Coenzyme A + 6 Flavin adenine dinucleotide oxidized + 7 H2O + Hexadecenoate (n-C16:1) + 7 Nicotinamide adenine dinucleotide -> 8 Acetyl-CoA + AMP + 6 Flavin adenine dinucleotide reduced + 7 H+ + 7 Nicotinamide adenine dinucleotide - reduced + Diphosphate  (cytosol)
   Genes: k141_163_157
   MetaNetX MNXR99247

34. Fatty acid oxidation (n-C16:0)
   ATP + 8 Coenzyme A + 7 Flavin adenine dinucleotide oxidized + 7 H2O + Hexadecanoate (n-C16:0) + 7 Nicotinamide adenine dinucleotide -> 8 Acetyl-CoA + AMP + 7 Flavin adenine dinucleotide reduced + 7 H+ + 7 Nicotinamide adenine dinucleotide - reduced + Diphosphate  (cytosol)
   Genes: k141_163_157
   MetaNetX MNXR99257

35. Fatty acid oxidation (octadecanoate)
   ATP + 9 Coenzyme A + 8 Flavin adenine dinucleotide oxidized + 8 H2O + 8 Nicotinamide adenine dinucleotide + Octadecanoate (n-C18:0) -> 9 Acetyl-CoA + AMP + 8 Flavin adenine dinucleotide reduced + 8 H+ + 8 Nicotinamide adenine dinucleotide - reduced + Diphosphate  (cytosol)
   Genes: k141_163_157
   MetaNetX MNXR99259

36. Fatty acid synthase  n C140, EC 2.3.1.85
   Dodecanoate (n-C12:0) + 3 H+ + Malonyl CoA + 2 Nicotinamide adenine dinucleotide phosphate - reduced -> CO2 + Coenzyme A + H2O + 2 Nicotinamide adenine dinucleotide phosphate + Tetradecanoate (n-C14:0)  (cytosol)
   Genes: k141_99_48
   MetaNetX MNXR99390

37. Fatty acid oxidation (tetradecanoate)
   ATP + 7 Coenzyme A + 6 Flavin adenine dinucleotide oxidized + 6 H2O + 6 Nicotinamide adenine dinucleotide + Tetradecanoate (n-C14:0) -> 7 Acetyl-CoA + AMP + 6 Flavin adenine dinucleotide reduced + 6 H+ + 6 Nicotinamide adenine dinucleotide - reduced + Diphosphate  (cytosol)
   Genes: k141_163_157
   MetaNetX MNXR99245

38. 3 hydroxyacyl CoA dehydrogenase  3 oxo  11Z  octadecenyl CoA
   3 hydroxy 11Z octadecenyl CoA + Nicotinamide adenine dinucleotide -> 3 oxo 11Z octadecenyl CoA + H+ + Nicotinamide adenine dinucleotide - reduced  (cytosol)

39. Acetyl CoA C acyltransferase  cis hexadec 9 enoyl CoA
   3 oxo 11Z octadecenyl CoA + Coenzyme A -> Acetyl-CoA + Hexadecenoyl-CoA (n-C16:1CoA)  (cytosol)
   Genes: k141_163_155

40. 3 hydroxyacyl CoA dehydrogenase  3 oxo  9Z  hexadecenyl CoA
   S 3 hydroxy 9Z hexadecenyl CoA + Nicotinamide adenine dinucleotide -> 3 oxo 9Z hexadecenyl CoA + H+ + Nicotinamide adenine dinucleotide - reduced  (cytosol)

41. Acetyl CoA C acyltransferase  cis tetradec 7 enoyl CoA
   3 oxo 9Z hexadecenyl CoA + Coenzyme A -> Acetyl-CoA + Tetradecenoyl-CoA (n-C14:1CoA)  (cytosol)
   Genes: k141_163_155

42. 3 hydroxyacyl CoA dehydrogenase  3 oxo  5Z  dodedecenyl CoA
   S 3 hydroxy 5Z dodedecenyl CoA + Nicotinamide adenine dinucleotide -> 3 oxo 5Z dodedecenyl CoA + H+ + Nicotinamide adenine dinucleotide - reduced  (cytosol)

43. Acetyl CoA C acyltransferase  cis dec 3 enoyl CoA  C101d3
   3 oxo 5Z dodedecenyl CoA + Coenzyme A -> Acetyl-CoA + 1-decanoyl-CoA  (cytosol)
   Genes: k141_163_155

44. Decenyl coa cis trans isomerization  cis dec 3 enoyl CoA
   1-decanoyl-CoA -> Trans-Dec-2-enoyl-CoA + H+  (cytosol)

45. 3 hydroxyacyl CoA dehydrogenase  3 oxo  9Z  octadecenyl CoA
   S 3 hydroxy 9Z octadecenyl CoA + Nicotinamide adenine dinucleotide -> 3 oxo 9Z octadecenyl CoA + H+ + Nicotinamide adenine dinucleotide - reduced  (cytosol)

46. Acetyl CoA C acyltransferase  cis hexadec 7 enoyl CoA
   3 oxo 9Z octadecenyl CoA + Coenzyme A -> Acetyl-CoA + Cis hexadec 7 enoyl CoA  (cytosol)
   Genes: k141_163_155

47. 3 hydroxyacyl CoA dehydrogenase  3 oxo  7Z  hexadecenyl CoA
   S 3 hydroxy 7Z hexadecenyl CoA + Nicotinamide adenine dinucleotide -> 3 oxo 7Z hexadecenyl CoA + H+ + Nicotinamide adenine dinucleotide - reduced  (cytosol)

48. Acetyl CoA C acyltransferase  cis tetradec 5 enoyl CoA
   3 oxo 7Z hexadecenyl CoA + Coenzyme A -> Acetyl-CoA + Cis tetradec 5 enoyl CoATetradecenoyl CoA n C141d5CoA  (cytosol)
   Genes: k141_163_155

49. 3 hydroxyacyl CoA dehydrogenase  3 oxo  5Z  tetradecenyl CoA
   3-hydroxy-(5Z)-dodecenoyl-CoA + Nicotinamide adenine dinucleotide -> 3 oxo 5Z tetradecenyl CoA + H+ + Nicotinamide adenine dinucleotide - reduced  (cytosol)

50. Acetyl CoA C acyltransferase  cis dodedec 3 enoyl CoA  C121d3
   3 oxo 5Z tetradecenyl CoA + Coenzyme A -> Acetyl-CoA + Cis dodedec 3 enoyl CoAdodedecenoyl CoA n C121d3CoA  (cytosol)
   Genes: k141_163_155

51. Dodecenyl coa cis trans isomerization  cis dodec 3 enoyl CoA
   Cis dodedec 3 enoyl CoAdodedecenoyl CoA n C121d3CoA -> Trans-Dodec-2-enoyl-CoA  (cytosol)

52. 3 hydroxyacyl CoA dehydrogenase  3 oxo  6Z  octadecenyl CoA
   S 3 hydroxy 6Z octadecenyl CoA + Nicotinamide adenine dinucleotide -> 3 oxo 6Z octadecenyl CoA + H+ + Nicotinamide adenine dinucleotide - reduced  (cytosol)

53. Acetyl CoA C acyltransferase  cis hexadec 4 enoyl CoA
   3 oxo 6Z octadecenyl CoA + Coenzyme A -> Acetyl-CoA + Cis hexadec 4 enoyl CoA  (cytosol)
   Genes: k141_163_155

54. 3 hydroxyacyl CoA dehydrogenase  3 oxo  4Z  hexadecenyl CoA
   S 3 hydroxy 4Z hexadecenyl CoA + Nicotinamide adenine dinucleotide -> 3 oxo 4Z hexadecenyl CoA + H+ + Nicotinamide adenine dinucleotide - reduced  (cytosol)

55. Acetyl CoA C acyltransferase  cis tetradec 2 enoyl CoA
   3 oxo 4Z hexadecenyl CoA + Coenzyme A -> Acetyl-CoA + Cis tetradec 2 enoyl CoATetradecenoyl CoA n C141 2Z CoA  (cytosol)
   Genes: k141_163_155

56. Cis trans enoyl CoA isomerase  cis tetradec 2 enoyl CoA
   Cis tetradec 2 enoyl CoATetradecenoyl CoA n C141 2Z CoA <-> Trans-Tetradec-2-enoyl-CoA  (cytosol)

57. 3 hydroxyacyl CoA dehydrogenase  3 oxo  9Z 12Z  octadec dienyl CoA
   S 3 hydroxy 9Z 12Z octadecedienyl CoA + Nicotinamide adenine dinucleotide -> 3 oxo 9Z 12Z octadec dienyl CoA + H+ + Nicotinamide adenine dinucleotide - reduced  (cytosol)

58. Acetyl CoA C acyltransferase  cis cis hexadec 7 10 dienoyl CoA
   3 oxo 9Z 12Z octadec dienyl CoA + Coenzyme A -> Acetyl-CoA + Cis cis hexadec 7 10 dienoyl CoA  (cytosol)
   Genes: k141_163_155

59. 3 hydroxyacyl CoA dehydrogenase  3 oxo  7Z 10Z  hexadec dienyl CoA
   3-hydroxy-(7Z,10Z)-hexadecadienoyl-CoA + Nicotinamide adenine dinucleotide -> 3-oxo-(7Z,10Z)-hexadecadienoyl-CoA + H+ + Nicotinamide adenine dinucleotide - reduced  (cytosol)

60. Acetyl CoA C acyltransferase  cis cis tetradec 5 8 dienoyl CoA
   3-oxo-(7Z,10Z)-hexadecadienoyl-CoA + Coenzyme A -> Acetyl-CoA + Cis cis tetradec 5 8 dienoyl CoA  (cytosol)
   Genes: k141_163_155

61. 3 hydroxyacyl CoA dehydrogenase  3 oxo  5Z 8Z  tetradec dienyl CoA
   S 3 hydroxy 5Z 8Z tetradecedienyl CoA + Nicotinamide adenine dinucleotide -> 3 oxo 5Z 8Z tetradec dienyl CoA + H+ + Nicotinamide adenine dinucleotide - reduced  (cytosol)

62. Acetyl CoA C acyltransferase  cis cis dodedec 3 6 dienoyl CoA
   3 oxo 5Z 8Z tetradec dienyl CoA + Coenzyme A -> Acetyl-CoA + Cis cis dodedec 3 6 dienoyl CoA  (cytosol)
   Genes: k141_163_155

63. Cis trans isomerization  cis trans isomerization  3Z 6Z dodec dienoyl CoA
   Cis cis dodedec 3 6 dienoyl CoA -> Trans cis dodedec 2 6 dienoyl CoA  (cytosol)

64. 3 hydroxyacyl CoA dehydrogenase  3 oxo  6Z  dodedecenyl CoA
   S 3 hydroxy 6Z dodedecenyl CoA + Nicotinamide adenine dinucleotide -> 3 oxo 6Z dodedecenyl CoA + H+ + Nicotinamide adenine dinucleotide - reduced  (cytosol)

65. Acetyl CoA C acyltransferase  4 cis decenoyl CoA
   3 oxo 6Z dodedecenyl CoA + Coenzyme A -> Acetyl-CoA + 4 cis decenoyl CoA  (cytosol)
   Genes: k141_163_155

66. 3 hydroxyacyl CoA dehydrogenase  3 oxo  4Z  decenyl CoA
   3 Hydroxy 4Z decenoyl CoA + Nicotinamide adenine dinucleotide -> 3 oxo 4Z decenoyl CoA + H+ + Nicotinamide adenine dinucleotide - reduced  (cytosol)

67. Long-Chain-Fatty-Acid Coenzyme A Ligase
   ATP + Coenzyme A + Dodecanoate (n-C12:0) -> AMP + Dodecanoyl-CoA (n-C12:0CoA) + Diphosphate  (cytosol)
   Genes: k141_136_61 or k141_35_55

68. Acetyl CoA C acyltransferase  3 oxononaryl CoA
   3 Oxononanoyl CoA + Coenzyme A -> Acetyl-CoA + Heptanoyl-COA  (cytosol)
   Genes: k141_163_155

69. Acyl CoA dehydrogenase  heptanoyl CoA
   Flavin adenine dinucleotide oxidized + Heptanoyl-COA + 2 H+ <-> Flavin adenine dinucleotide reduced + Hep 2 enoyl CoA  (cytosol)

70. 3 hydroxyacyl CoA dehydratase  3 hydroxyheptanoyl CoA
   H2O + Hep 2 enoyl CoA <-> 3 Hydroxyheptanoyl CoA  (cytosol)
   Genes: k141_163_156

71. 3 hydroxyacyl CoA dehydrogenase   3 oxoheptaryl CoA
   3 Hydroxyheptanoyl CoA + Nicotinamide adenine dinucleotide -> 3 oxoheptanoyl CoA + H+ + Nicotinamide adenine dinucleotide - reduced  (cytosol)

72. Acetyl CoA C acyltransferase  3 oxoheptaryl CoA
   3 oxoheptanoyl CoA + Coenzyme A -> Acetyl-CoA + Pentanoyl-CoA  (cytosol)
   Genes: k141_163_155

73. Fatty acid CoA thioesterase  pentanoate
   H2O + Pentanoyl-CoA -> Coenzyme A + H+ + Pentanoate  (cytosol)

74. Fatty acid  CoA ligase  pentanoate
   ATP + Coenzyme A + Pentanoate -> AMP + Diphosphate + Pentanoyl-CoA  (cytosol)
   Genes: k141_136_61 or k141_35_55

75. Acetyl CoA C acyltransferase  3 oxo 6 acetylthiohexanoyl CoA
   3 Oxo 6 acetylthiohexanoyl CoA + Coenzyme A -> 4 Acetylthiobutanoyl CoA + Acetyl-CoA  (cytosol)
   Genes: k141_163_155

76. Acyl CoA dehydrogenase  4 acetylthiobutanoyl CoA
   4 Acetylthiobutanoyl CoA + Flavin adenine dinucleotide oxidized + 2 H+ <-> 4 acetylthiobut 2 enoyl CoA + Flavin adenine dinucleotide reduced  (cytosol)

77. 3 hydroxyacyl CoA dehydratase  3 hydroxy 4 acetylthiobutanoyl CoA
   4 acetylthiobut 2 enoyl CoA + H2O <-> 3 Hydroxy 4 acetylthiobutanyl CoA  (cytosol)
   Genes: k141_163_156

78. Acetyl CoA C acyltransferase  cis dodedec 5 enoyl CoA  C121d5
   3 oxo 7Z tetradecenyl CoA + Coenzyme A -> Acetyl-CoA + Cis dodedec 5 enoyl CoA  (cytosol)
   Genes: k141_163_155

79. Malonyl-CoA Decarboxylase cytoplasmic, EC 4.1.1.9
   H+ + Malonyl CoA -> Acetyl-CoA + CO2  (cytosol)
   Genes: k141_163_208 and k141_163_209
   Rhea 18781, 18782; KEGG R00233; MetaNetX MNXR101412

Genes: k141_54_78, k141_163_156, k141_136_61, k141_35_55, k141_163_157, k141_99_48, k141_163_155, k141_163_208, k141_163_209